A KEGG organism pathway
Organism: Longispora agrisoli K20-0274
Derived from the reference map by orthology, which does not show that the pathway is active here.
Only part of this genome's gene assignments is listed here.

## Reactions
2-Oxoglutarate => Succinyl-CoA. 2-Oxoglutarate + CoA + NAD+ <=> Succinyl-CoA + CO2 + NADH + H+ (R08549, EC 1.2.1.105). Catalysed by dihydrolipoyl dehydrogenase: lpdA (R8Z50_24740), lpdA (R8Z50_29470).
2-Oxoadipate => Glutaryl-CoA. 2-Oxoadipate + CoA + NAD+ <=> Glutaryl-CoA + CO2 + NADH + H+ (R01933, EC 1.2.1.-). Catalysed by dihydrolipoyl dehydrogenase: lpdA.
Pyruvate => Acetyl-CoA. Pyruvate + CoA + NAD+ <=> Acetyl-CoA + CO2 + NADH + H+ (R00209, EC 1.2.1.104). Catalysed by dihydrolipoyl dehydrogenase: lpdA.
3-Methyl-2-oxobutanoic acid => 2-Methylpropanoyl-CoA. 3-Methyl-2-oxobutanoic acid + CoA + NAD+ <=> 2-Methylpropanoyl-CoA + CO2 + NADH + H+ (R01210, EC 1.2.1.25). Catalysed by dihydrolipoyl dehydrogenase: lpdA.
(S)-3-Methyl-2-oxopentanoic acid => (S)-2-Methylbutanoyl-CoA. (S)-3-Methyl-2-oxopentanoic acid + CoA + NAD+ <=> (S)-2-Methylbutanoyl-CoA + CO2 + NADH + H+ (R03171, EC 1.2.1.25). Catalysed by dihydrolipoyl dehydrogenase: lpdA.
4-Methyl-2-oxopentanoate => 3-Methylbutanoyl-CoA. 4-Methyl-2-oxopentanoate + CoA + NAD+ <=> 3-Methylbutanoyl-CoA + CO2 + NADH + H+ (R01651, EC 1.2.1.25). Catalysed by dihydrolipoyl dehydrogenase: lpdA.

The pathway described above: 2-Oxocarboxylic acid metabolism - Longispora agrisoli K20-0274
KEGG pathway lon01210
Class: Pathway map
